KBase model GCF_000007265.1: Galactose metabolism
Organism: Streptococcus agalactiae 2603V/R
5 reactions and 8 genes.
The model file names no subsystems; reactions are grouped by the subsystem or pathway that their identifiers have in BiGG, VMH, KEGG or MetaCyc, so a group may be only a fragment of its pathway.

reaction | equation | compartment | EC | gene rule | PMID
UDPglucose 4-epimerase | UDP-glucose <-> UDP-galactose | cytosol | 5.1.3.2 | SAG1923 | -
UTP:alpha-D-galactose-1-phosphate uridylyltransferase | UTP + D-Galactose 1-phosphate <-> PPi + UDP-galactose | cytosol | 2.7.7.10 | SAG1753 | -
D-Galactose 6-phosphate ketol-isomerase | 6-Phospho-D-galactose <-> D-Tagatose 6-phosphate | cytosol | 5.3.1.26 | SAG1931 or SAG1930 | -
ATP:D-tagatose-6-phosphate 1-phosphotransferase | ATP + D-Tagatose 6-phosphate <-> ADP + H+ + D-Tagatose 1,6-biphosphate | cytosol | 2.7.1.11, 2.7.1.144, 2.7.1.56 | (SAG1347 and SAG1929) or SAG0940 | -
D-tagatose 1,6-bisphosphate D-glyceraldehyde-3-phosphate-lyase (glycerone-phosphate-forming) | D-Tagatose 1,6-biphosphate <-> Glycerone-phosphate + Glyceraldehyde3-phosphate | cytosol | 4.1.2.40 | SAG1928 | -